1496.6007.PATRIC.KEGGprot.bhi (csbl/cdifficile_diet_interactions): Histidine metabolism
Organism: an organism or community that the file does not name
13 reactions and 21 genes.
The model file names no subsystems; reactions are grouped by the subsystem or pathway that their identifiers have in BiGG, VMH, KEGG or MetaCyc, so a group may be only a fragment of its pathway.
Identifiers like cdc:CD196_1419 are KEGG genes, often of other species, which seem to stand in for this genome's matching genes.

reaction | equation | compartment | EC | gene rule | PMID
rxn19213_c: Phosphoribosyladenosine Triphosphate:Pyrophosphate Phosphoribosyltransferase | ATP + PRPP → Phosphoribosyl-ATP + PPi + H+ | cytosol | 2.4.2.17 | cdc:CD196_1419 or cdf:CD630_15480 | -
rxn19898_c: Phosphoribosyl-Atp Pyrophosphatase | H2O + Phosphoribosyl-ATP → Phosphoribosyl-AMP + PPi + 2 H+ | cytosol | 3.6.1.31 | cdf:CD630_15540 | -
rxn30697_c: 1-(5-phospho-D-ribosyl)-AMP 1,6-hydrolase | H2O + Phosphoribosyl-AMP ⇌ phosphoribosylformiminoaicar-phosphate | cytosol | 3.5.4.19 | cdf:CD630_15540 | -
rxn20608_c: 1-(5-Phosphoribosyl)-5-[(5-Phosphoribosylamino)Methylideneamino]Imidazole-4-Carboxamide Ketol-Isomerase | phosphoribosylformiminoaicar-phosphate ⇌ phosphoribulosylformimino-AICAR-phosphate | cytosol | 5.3.1.16 | cdf:CD630_15520 | -
rxn19830_c: GLUTAMIDOTRANS-RXN | phosphoribulosylformimino-AICAR-phosphate + L-Glutamine → D-erythro-imidazol-glycerol-phosphate + L-Glutamate + H+ + AICAR | cytosol | 2.4.2.-, 4.1.3.-, 4.3.2.10 | cdf:CD630_15510 or cdf:CD630_15530 | -
rxn38148_c: 5-Amino-2-oxopentanoate:2-oxoglutarate aminotransferase | L-Glutamate + imidazole acetol-phosphate ⇌ 2-Oxoglutarate + L-histidinol-phosphate | cytosol | 2.6.1.9 | cdf:CD630_22000 or cdf:CD630_15490 or tep:TepRe1_2041 | -
rxn30698_c: HISTIDPHOS-RXN | L-histidinol-phosphate + H2O → L-Histidinol + Phosphate | cytosol | 3.1.3.15 | pste:PSTEL_21570 or cdf:CD630_07370 or cdf:CD630_10690 or cdf:CD630_21910 or meku:HUW50_06775 or ert:EUR_24750 | -
rxn19896_c: Histidinol dehydrogenase | NAD + L-Histidinol ⇌ NADH + H+ + L-Histidinal | cytosol | 1.1.1.23 | cdf:CD630_15820 | -
rxn19892_c: Histidinal dehydrogenase | L-Histidinal + H2O + NAD ⇌ L-Histidine + NADH + 2 H+ | cytosol | 1.1.1.23 | cdf:CD630_15820 | -
rxn01641_c: 5-Formiminotetrahydrofolate:L-glutamate N-formiminotransferase | 5-Formiminotetrahydrofolate + L-Glutamate ⇌ Tetrahydrofolate + N-Formimino-L-glutamate | cytosol | 2.1.2.5 | bbau:AEM51_01765 | -
rxn30708_c: D-erythro-1-(Imidazol-4-yl)glycerol 3-phosphate hydro-lyase | D-erythro-imidazol-glycerol-phosphate → imidazole acetol-phosphate + H2O | cytosol | 4.2.1.19 | cdf:CD630_15500 | -
rxn01642_c: 4-imidazolone-5-propanoate amidohydrolase | 4-Imidazolone-5-propanoate + H2O → N-Formimino-L-glutamate | cytosol | 3.5.2.7 | tpk:JO40_03860 or abi:Aboo_1291 | -
rxn32516_c: Imidazole acetaldehyde:NAD+ oxidoreductase | Imidazole acetaldehyde + H2O + NAD ⇌ 4-Imidazoleacetate + NADH + 2 H+ | cytosol | 1.2.1.3 | cdf:CD630_22060 | -

Genes: pste:PSTEL_21570, cdf:CD630_07370, cdf:CD630_10690, cdf:CD630_21910, meku:HUW50_06775, ert:EUR_24750, cdf:CD630_15510, cdf:CD630_15530, cdf:CD630_15500, cdc:CD196_1419, cdf:CD630_15480, cdf:CD630_22000, cdf:CD630_15490, tep:TepRe1_2041, cdf:CD630_15520, tpk:JO40_03860, abi:Aboo_1291, cdf:CD630_22060, cdf:CD630_15820, cdf:CD630_15540, bbau:AEM51_01765